Reactions with no subsystem in Homo sapiens (part 49 of 108)
Subsystem of ecHuman-integrated (HanhanXioyoge/ECOMAP), a genome-scale metabolic model of Homo sapiens. It holds 26638 reactions and 2328 genes.

11612. MAR03414_EXP_4, EC 4.2.1.17, 1.1.1.35, 1.1.1.211, 1.3.8.7, 1.3.8.8, 1.3.8.9, 2.3.1.16
   (5Z,8Z,11Z)-eicosatrienoyl-CoA + 9 CoA + 6 FAD + 9 H2O + 9 NAD+ => 10 acetyl-CoA + 6 FADH2 + 9 H+ + 9 NADH  (mitochondria)
   Genes: HADHA

11613. MAR03414_EXP_5, EC 4.2.1.17, 1.1.1.35, 1.1.1.211, 1.3.8.7, 1.3.8.8, 1.3.8.9, 2.3.1.16
   (5Z,8Z,11Z)-eicosatrienoyl-CoA + 9 CoA + 6 FAD + 9 H2O + 9 NAD+ => 10 acetyl-CoA + 6 FADH2 + 9 H+ + 9 NADH  (mitochondria)
   Genes: ACADL

11614. MAR03414_EXP_6, EC 4.2.1.17, 1.1.1.35, 1.1.1.211, 1.3.8.7, 1.3.8.8, 1.3.8.9, 2.3.1.16
   (5Z,8Z,11Z)-eicosatrienoyl-CoA + 9 CoA + 6 FAD + 9 H2O + 9 NAD+ => 10 acetyl-CoA + 6 FADH2 + 9 H+ + 9 NADH  (mitochondria)
   Genes: ACADM

11615. MAR03414_EXP_7, EC 4.2.1.17, 1.1.1.35, 1.1.1.211, 1.3.8.7, 1.3.8.8, 1.3.8.9, 2.3.1.16
   (5Z,8Z,11Z)-eicosatrienoyl-CoA + 9 CoA + 6 FAD + 9 H2O + 9 NAD+ => 10 acetyl-CoA + 6 FADH2 + 9 H+ + 9 NADH  (mitochondria)
   Genes: ECHS1

11616. MAR03414_EXP_8, EC 4.2.1.17, 1.1.1.35, 1.1.1.211, 1.3.8.7, 1.3.8.8, 1.3.8.9, 2.3.1.16
   (5Z,8Z,11Z)-eicosatrienoyl-CoA + 9 CoA + 6 FAD + 9 H2O + 9 NAD+ => 10 acetyl-CoA + 6 FADH2 + 9 H+ + 9 NADH  (mitochondria)
   Genes: HADHB

11617. MAR03414_EXP_9, EC 4.2.1.17, 1.1.1.35, 1.1.1.211, 1.3.8.7, 1.3.8.8, 1.3.8.9, 2.3.1.16
   (5Z,8Z,11Z)-eicosatrienoyl-CoA + 9 CoA + 6 FAD + 9 H2O + 9 NAD+ => 10 acetyl-CoA + 6 FADH2 + 9 H+ + 9 NADH  (mitochondria)
   Genes: HADH

11618. (reversible), EC 2.3.1.7
   heneicosanoyl-CoA + L-carnitine => CoA + heneicosanoylcarnitine  (mitochondria)
   Genes: CRAT

11619. MAR02701_EXP_1, EC 2.3.1.7
   CoA + heneicosanoylcarnitine => heneicosanoyl-CoA + L-carnitine  (mitochondria)
   Genes: CRAT

11620. (reversible), EC 2.3.1.7
   heneicosanoyl-CoA + L-carnitine => CoA + heneicosanoylcarnitine  (mitochondria)
   Genes: CPT2

11621. MAR02701_EXP_2, EC 2.3.1.7
   CoA + heneicosanoylcarnitine => heneicosanoyl-CoA + L-carnitine  (mitochondria)
   Genes: CPT2

11622. MAR03170_EXP_1, EC 1.3.8.7, 1.3.8.8, 1.3.8.9, 1.3.99.-
   FAD + heneicosanoyl-CoA => (2E)-heneicosenoyl-CoA + FADH2  (mitochondria)
   Genes: ACADVL

11623. MAR03171, EC 4.2.1.17
   (2E)-heneicosenoyl-CoA + H2O => 3-hydroxyheneicosanoyl-CoA  (mitochondria)
   Genes: HADHA

11624. MAR03172, EC 1.1.1.35, 1.1.1.211
   3-hydroxyheneicosanoyl-CoA + NAD+ => 3-oxoheneicosanoyl-CoA + H+ + NADH  (mitochondria)
   Genes: HSD17B10 and HADHA and HADH

11625. MAR03173, EC 2.3.1.16, 1.1.1.211
   3-oxoheneicosanoyl-CoA + CoA => acetyl-CoA + nonadecanoyl-CoA  (mitochondria)
   Genes: HADHA and HADHB and ACAA2

11626. MAR03174_EXP_1, EC 1.3.8.7, 1.3.8.8, 1.3.8.9, 1.3.99.-
   FAD + nonadecanoyl-CoA => (2E)-nonadecenoyl-CoA + FADH2  (mitochondria)
   Genes: ACADVL

11627. MAR03175, EC 4.2.1.17
   (2E)-nonadecenoyl-CoA + H2O => 3-hydroxynonadecanoyl-CoA  (mitochondria)
   Genes: HADHA

11628. MAR03176, EC 1.1.1.35, 1.1.1.211
   3-hydroxynonadecanoyl-CoA + NAD+ => 3-oxononadecanoyl-CoA + H+ + NADH  (mitochondria)
   Genes: HSD17B10 and HADHA and HADH

11629. MAR03177, EC 2.3.1.16, 1.1.1.211
   3-oxononadecanoyl-CoA + CoA => acetyl-CoA + heptadecanoyl-CoA  (mitochondria)
   Genes: HADHA and HADHB and ACAA2

11630. MAR03174_EXP_2, EC 1.3.8.7, 1.3.8.8, 1.3.8.9, 1.3.99.-
   FAD + nonadecanoyl-CoA => (2E)-nonadecenoyl-CoA + FADH2  (mitochondria)
   Genes: ACADL

11631. MAR03174_EXP_3, EC 1.3.8.7, 1.3.8.8, 1.3.8.9, 1.3.99.-
   FAD + nonadecanoyl-CoA => (2E)-nonadecenoyl-CoA + FADH2  (mitochondria)
   Genes: ACADM

11632. MAR03174_EXP_4, EC 1.3.8.7, 1.3.8.8, 1.3.8.9, 1.3.99.-
   FAD + nonadecanoyl-CoA => (2E)-nonadecenoyl-CoA + FADH2  (mitochondria)
   Genes: ACAD9

11633. MAR03170_EXP_2, EC 1.3.8.7, 1.3.8.8, 1.3.8.9, 1.3.99.-
   FAD + heneicosanoyl-CoA => (2E)-heneicosenoyl-CoA + FADH2  (mitochondria)
   Genes: ACADL

11634. MAR03170_EXP_3, EC 1.3.8.7, 1.3.8.8, 1.3.8.9, 1.3.99.-
   FAD + heneicosanoyl-CoA => (2E)-heneicosenoyl-CoA + FADH2  (mitochondria)
   Genes: ACADM

11635. MAR03170_EXP_4, EC 1.3.8.7, 1.3.8.8, 1.3.8.9, 1.3.99.-
   FAD + heneicosanoyl-CoA => (2E)-heneicosenoyl-CoA + FADH2  (mitochondria)
   Genes: ACAD9

11636. (reversible), EC 2.3.1.7
   docosanoyl-CoA + L-carnitine => CoA + docosanoylcarnitine  (mitochondria)
   Genes: CRAT

11637. MAR02704_EXP_1, EC 2.3.1.7
   CoA + docosanoylcarnitine => docosanoyl-CoA + L-carnitine  (mitochondria)
   Genes: CRAT

11638. Palmitoyl Coenzyme A Hydrolase, EC 3.1.2.2
   docosanoyl-CoA + H2O => behenic acid + CoA + H+  (mitochondria)
   Genes: ACOT7

11639. Palmitoyl Coenzyme A Hydrolase (reversible), EC 3.1.2.2
   behenic acid + CoA + H+ => docosanoyl-CoA + H2O  (mitochondria)
   Genes: ACOT7

11640. Palmitoyl Coenzyme A Hydrolase, EC 3.1.2.2
   docosanoyl-CoA + H2O => behenic acid + CoA + H+  (mitochondria)
   Genes: ACOT2

11641. Palmitoyl Coenzyme A Hydrolase (reversible), EC 3.1.2.2
   behenic acid + CoA + H+ => docosanoyl-CoA + H2O  (mitochondria)
   Genes: ACOT2

11642. (reversible), EC 2.3.1.7
   docosanoyl-CoA + L-carnitine => CoA + docosanoylcarnitine  (mitochondria)
   Genes: CPT2

11643. MAR02704_EXP_2, EC 2.3.1.7
   CoA + docosanoylcarnitine => docosanoyl-CoA + L-carnitine  (mitochondria)
   Genes: CPT2

11644. MAR03107_EXP_1, EC 1.3.8.7, 1.3.8.8, 1.3.8.9, 1.3.99.-
   docosanoyl-CoA + FAD => (2E)-docosenoyl-CoA + FADH2  (mitochondria)
   Genes: ACADVL

11645. MAR03108, EC 4.2.1.17
   (2E)-docosenoyl-CoA + H2O => 3-hydroxydocosanoyl-CoA  (mitochondria)
   Genes: HADHA

11646. MAR03109, EC 1.1.1.35, 1.1.1.211
   3-hydroxydocosanoyl-CoA + NAD+ => 3-oxodocosanoyl-CoA + H+ + NADH  (mitochondria)
   Genes: HSD17B10 and HADHA and HADH

11647. MAR03110, EC 2.3.1.16, 1.1.1.211
   3-oxodocosanoyl-CoA + CoA => acetyl-CoA + eicosanoyl-CoA  (mitochondria)
   Genes: HADHA and HADHB and ACAA2

11648. MAR03107_EXP_2, EC 1.3.8.7, 1.3.8.8, 1.3.8.9, 1.3.99.-
   docosanoyl-CoA + FAD => (2E)-docosenoyl-CoA + FADH2  (mitochondria)
   Genes: ACADL

11649. MAR03107_EXP_3, EC 1.3.8.7, 1.3.8.8, 1.3.8.9, 1.3.99.-
   docosanoyl-CoA + FAD => (2E)-docosenoyl-CoA + FADH2  (mitochondria)
   Genes: ACADM

11650. MAR03107_EXP_4, EC 1.3.8.7, 1.3.8.8, 1.3.8.9, 1.3.99.-
   docosanoyl-CoA + FAD => (2E)-docosenoyl-CoA + FADH2  (mitochondria)
   Genes: ACAD9

11651. MAR02707_EXP_1, EC 2.3.1.7
   (13Z)-docosenoyl-CoA + L-carnitine => CoA + docosenoylcarnitine  (mitochondria)
   Genes: CRAT

11652. (reversible), EC 2.3.1.7
   CoA + docosenoylcarnitine => (13Z)-docosenoyl-CoA + L-carnitine  (mitochondria)
   Genes: CRAT

11653. MAR02707_EXP_2, EC 2.3.1.7
   (13Z)-docosenoyl-CoA + L-carnitine => CoA + docosenoylcarnitine  (mitochondria)
   Genes: CPT2

11654. (reversible), EC 2.3.1.7
   CoA + docosenoylcarnitine => (13Z)-docosenoyl-CoA + L-carnitine  (mitochondria)
   Genes: CPT2

11655. MAR03218_EXP_1, EC 1.3.8.7, 1.3.8.8, 1.3.8.9, 1.3.99.-
   (13Z)-docosenoyl-CoA + FAD => FADH2 + trans,cis-2,13-docosadienoyl-CoA  (mitochondria)
   Genes: ACADVL

11656. MAR03219, EC 4.2.1.17
   H2O + trans,cis-2,13-docosadienoyl-CoA => 3(S)-hydroxy-13-cis-docosenoyl-CoA  (mitochondria)
   Genes: HADHA

11657. MAR03220, EC 1.1.1.35, 1.1.1.211
   3(S)-hydroxy-13-cis-docosenoyl-CoA + NAD+ => 3-oxo-13cis-docosenoyl-CoA + H+ + NADH  (mitochondria)
   Genes: HSD17B10 and HADHA and HADH

11658. MAR03221, EC 2.3.1.16, 1.1.1.211
   3-oxo-13cis-docosenoyl-CoA + CoA => (11Z)-eicosenoyl-CoA + acetyl-CoA  (mitochondria)
   Genes: HADHA and HADHB and ACAA2

11659. MAR03218_EXP_2, EC 1.3.8.7, 1.3.8.8, 1.3.8.9, 1.3.99.-
   (13Z)-docosenoyl-CoA + FAD => FADH2 + trans,cis-2,13-docosadienoyl-CoA  (mitochondria)
   Genes: ACADL

11660. MAR03218_EXP_3, EC 1.3.8.7, 1.3.8.8, 1.3.8.9, 1.3.99.-
   (13Z)-docosenoyl-CoA + FAD => FADH2 + trans,cis-2,13-docosadienoyl-CoA  (mitochondria)
   Genes: ACADM

11661. MAR03218_EXP_4, EC 1.3.8.7, 1.3.8.8, 1.3.8.9, 1.3.99.-
   (13Z)-docosenoyl-CoA + FAD => FADH2 + trans,cis-2,13-docosadienoyl-CoA  (mitochondria)
   Genes: ACAD9

11662. MAR02710_EXP_1, EC 2.3.1.7
   (11Z)-docosenoyl-CoA + L-carnitine => CoA + docosenoylcarnitine(11)  (mitochondria)
   Genes: CRAT

11663. (reversible), EC 2.3.1.7
   CoA + docosenoylcarnitine(11) => (11Z)-docosenoyl-CoA + L-carnitine  (mitochondria)
   Genes: CRAT

11664. MAR02710_EXP_2, EC 2.3.1.7
   (11Z)-docosenoyl-CoA + L-carnitine => CoA + docosenoylcarnitine(11)  (mitochondria)
   Genes: CPT2

11665. (reversible), EC 2.3.1.7
   CoA + docosenoylcarnitine(11) => (11Z)-docosenoyl-CoA + L-carnitine  (mitochondria)
   Genes: CPT2

11666. MAR03416_EXP_1, EC 4.2.1.17, 1.1.1.35, 1.1.1.211, 1.3.8.7, 1.3.8.8, 1.3.8.9, 2.3.1.16
   (11Z)-docosenoyl-CoA + 10 CoA + 9 FAD + 10 H2O + 10 NAD+ => 11 acetyl-CoA + 9 FADH2 + 10 H+ + 10 NADH  (mitochondria)
   Genes: ACAA1

11667. MAR03416_EXP_10, EC 4.2.1.17, 1.1.1.35, 1.1.1.211, 1.3.8.7, 1.3.8.8, 1.3.8.9, 2.3.1.16
   (11Z)-docosenoyl-CoA + 10 CoA + 9 FAD + 10 H2O + 10 NAD+ => 11 acetyl-CoA + 9 FADH2 + 10 H+ + 10 NADH  (mitochondria)
   Genes: ACAA2

11668. MAR03416_EXP_11, EC 4.2.1.17, 1.1.1.35, 1.1.1.211, 1.3.8.7, 1.3.8.8, 1.3.8.9, 2.3.1.16
   (11Z)-docosenoyl-CoA + 10 CoA + 9 FAD + 10 H2O + 10 NAD+ => 11 acetyl-CoA + 9 FADH2 + 10 H+ + 10 NADH  (mitochondria)
   Genes: ACAD9

11669. MAR03416_EXP_2, EC 4.2.1.17, 1.1.1.35, 1.1.1.211, 1.3.8.7, 1.3.8.8, 1.3.8.9, 2.3.1.16
   (11Z)-docosenoyl-CoA + 10 CoA + 9 FAD + 10 H2O + 10 NAD+ => 11 acetyl-CoA + 9 FADH2 + 10 H+ + 10 NADH  (mitochondria)
   Genes: HSD17B10

11670. MAR03416_EXP_3, EC 4.2.1.17, 1.1.1.35, 1.1.1.211, 1.3.8.7, 1.3.8.8, 1.3.8.9, 2.3.1.16
   (11Z)-docosenoyl-CoA + 10 CoA + 9 FAD + 10 H2O + 10 NAD+ => 11 acetyl-CoA + 9 FADH2 + 10 H+ + 10 NADH  (mitochondria)
   Genes: ACADVL

11671. MAR03416_EXP_4, EC 4.2.1.17, 1.1.1.35, 1.1.1.211, 1.3.8.7, 1.3.8.8, 1.3.8.9, 2.3.1.16
   (11Z)-docosenoyl-CoA + 10 CoA + 9 FAD + 10 H2O + 10 NAD+ => 11 acetyl-CoA + 9 FADH2 + 10 H+ + 10 NADH  (mitochondria)
   Genes: HADHA

11672. MAR03416_EXP_5, EC 4.2.1.17, 1.1.1.35, 1.1.1.211, 1.3.8.7, 1.3.8.8, 1.3.8.9, 2.3.1.16
   (11Z)-docosenoyl-CoA + 10 CoA + 9 FAD + 10 H2O + 10 NAD+ => 11 acetyl-CoA + 9 FADH2 + 10 H+ + 10 NADH  (mitochondria)
   Genes: ACADL

11673. MAR03416_EXP_6, EC 4.2.1.17, 1.1.1.35, 1.1.1.211, 1.3.8.7, 1.3.8.8, 1.3.8.9, 2.3.1.16
   (11Z)-docosenoyl-CoA + 10 CoA + 9 FAD + 10 H2O + 10 NAD+ => 11 acetyl-CoA + 9 FADH2 + 10 H+ + 10 NADH  (mitochondria)
   Genes: ACADM

11674. MAR03416_EXP_7, EC 4.2.1.17, 1.1.1.35, 1.1.1.211, 1.3.8.7, 1.3.8.8, 1.3.8.9, 2.3.1.16
   (11Z)-docosenoyl-CoA + 10 CoA + 9 FAD + 10 H2O + 10 NAD+ => 11 acetyl-CoA + 9 FADH2 + 10 H+ + 10 NADH  (mitochondria)
   Genes: ECHS1

11675. MAR03416_EXP_8, EC 4.2.1.17, 1.1.1.35, 1.1.1.211, 1.3.8.7, 1.3.8.8, 1.3.8.9, 2.3.1.16
   (11Z)-docosenoyl-CoA + 10 CoA + 9 FAD + 10 H2O + 10 NAD+ => 11 acetyl-CoA + 9 FADH2 + 10 H+ + 10 NADH  (mitochondria)
   Genes: HADHB

11676. MAR03416_EXP_9, EC 4.2.1.17, 1.1.1.35, 1.1.1.211, 1.3.8.7, 1.3.8.8, 1.3.8.9, 2.3.1.16
   (11Z)-docosenoyl-CoA + 10 CoA + 9 FAD + 10 H2O + 10 NAD+ => 11 acetyl-CoA + 9 FADH2 + 10 H+ + 10 NADH  (mitochondria)
   Genes: HADH

11677. (reversible), EC 2.3.1.7
   L-carnitine + linolenoyl-CoA => CoA + octadecatrienoylcarnitine  (mitochondria)
   Genes: CRAT

11678. MAR02713_EXP_1, EC 2.3.1.7
   CoA + octadecatrienoylcarnitine => L-carnitine + linolenoyl-CoA  (mitochondria)
   Genes: CRAT

11679. (reversible), EC 2.3.1.7
   L-carnitine + linolenoyl-CoA => CoA + octadecatrienoylcarnitine  (mitochondria)
   Genes: CPT2

11680. MAR02713_EXP_2, EC 2.3.1.7
   CoA + octadecatrienoylcarnitine => L-carnitine + linolenoyl-CoA  (mitochondria)
   Genes: CPT2

11681. MAR02716_EXP_1, EC 2.3.1.7
   (6Z,9Z,12Z,15Z)-octadecatetraenoyl-CoA + L-carnitine => (6Z,9Z,12Z,15Z)-octadecatetraenoylcarnitine + CoA  (mitochondria)
   Genes: CRAT

11682. (reversible), EC 2.3.1.7
   (6Z,9Z,12Z,15Z)-octadecatetraenoylcarnitine + CoA => (6Z,9Z,12Z,15Z)-octadecatetraenoyl-CoA + L-carnitine  (mitochondria)
   Genes: CRAT

11683. Beta Oxidation of Fatty Acid, EC 4.2.1.74
   (6Z,9Z,12Z,15Z)-octadecatetraenoyl-CoA + 5 CoA + FAD + 5 H2O + 5 NAD+ => 5 acetyl-CoA + FADH2 + 5 H+ + 5 NADH + octanoyl-CoA  (mitochondria)
   Genes: ACADM

11684. Beta Oxidation of Fatty Acid, EC 4.2.1.74
   (6Z,9Z,12Z,15Z)-octadecatetraenoyl-CoA + 5 CoA + FAD + 5 H2O + 5 NAD+ => 5 acetyl-CoA + FADH2 + 5 H+ + 5 NADH + octanoyl-CoA  (mitochondria)
   Genes: ACADS

11685. MAR02716_EXP_2, EC 2.3.1.7
   (6Z,9Z,12Z,15Z)-octadecatetraenoyl-CoA + L-carnitine => (6Z,9Z,12Z,15Z)-octadecatetraenoylcarnitine + CoA  (mitochondria)
   Genes: CPT2

11686. (reversible), EC 2.3.1.7
   (6Z,9Z,12Z,15Z)-octadecatetraenoylcarnitine + CoA => (6Z,9Z,12Z,15Z)-octadecatetraenoyl-CoA + L-carnitine  (mitochondria)
   Genes: CPT2

11687. Fatty Acid Beta Oxidation (C18:4->C16:4), Mitochondrial
   (6Z,9Z,12Z,15Z)-octadecatetraenoyl-CoA + CoA + FAD + H2O + NAD+ => acetyl-CoA + FADH2 + H+ + NADH + 4,7,10,13-Hexadecatetraenoyl Coenzyme A  (mitochondria)
   Genes: ACADVL and HADHA and HADHB

11688. Fatty Acid Beta Oxidation (C16:4->C16:5), Mitochondrial
   FAD + 4,7,10,13-Hexadecatetraenoyl Coenzyme A => FADH2 + 2,4,7,10,13-Hexadecapentaenoyl Coenzyme A  (mitochondria)
   Genes: ACADVL

11689. Fatty Acid Beta Oxidation (C16:5->C16:4), Mitochondrial
   H+ + NADPH + 2,4,7,10,13-Hexadecapentaenoyl Coenzyme A => NADP+ + 3,7,10,13-Hexadecatetraenoyl Coenzyme A  (mitochondria)
   Genes: DECR1

11690. Isomerization (C16:4), Mitochondrial
   3,7,10,13-Hexadecatetraenoyl Coenzyme A => 2,7,10,13-Hexadecatetraenoyl Coenzyme A  (mitochondria)
   Genes: ECI1

11691. Fatty Acid Beta Oxidation (C16:4->C14:3), Mitochondrial
   CoA + H2O + NAD+ + 2,7,10,13-Hexadecatetraenoyl Coenzyme A => acetyl-CoA + H+ + NADH + 5,8,11-Tetradecatrienoyl Coenzyme A  (mitochondria)
   Genes: HADHA and HADHB

11692. Fatty Acid Beta Oxidation (C14:3->C12:3), Mitochondrial
   CoA + FAD + H2O + NAD+ + 5,8,11-Tetradecatrienoyl Coenzyme A => acetyl-CoA + FADH2 + H+ + NADH + 3,6,9-Dodecatrienoyl Coenzyme A  (mitochondria)
   Genes: ACADVL and HADHA and HADHB

11693. Isomerization (C12:3), Mitochondrial
   3,6,9-Dodecatrienoyl Coenzyme A => 2,6,9-Dodecatrienoyl Coenzyme A  (mitochondria)
   Genes: ECI1

11694. Fatty Acid Beta Oxidation (C12:3->C10:2), Mitochondrial
   CoA + H2O + NAD+ + 2,6,9-Dodecatrienoyl Coenzyme A => acetyl-CoA + H+ + NADH + 4,7-Decadienoyl Coenzyme A  (mitochondria)
   Genes: ECHS1 and HADH and ACAA2

11695. Fatty Acid Beta Oxidation (C10:2->C10:3), Mitochondrial
   FAD + 4,7-Decadienoyl Coenzyme A => FADH2 + 2,4,7-Decatrienoyl Coenzyme A  (mitochondria)
   Genes: ACADM

11696. Fatty Acid Beta Oxidation (C10:3->C10:2), Mitochondrial
   H+ + NADPH + 2,4,7-Decatrienoyl Coenzyme A => NADP+ + 3,7-Decadienoyl Coenzyme A  (mitochondria)
   Genes: DECR1

11697. Isomerization (C10:2), Mitochondrial
   3,7-Decadienoyl Coenzyme A => 2,7-Decadienoyl Coenzyme A  (mitochondria)
   Genes: ECI1

11698. Fatty Acid Beta Oxidation (C10:2->C8:1), Mitochondrial
   CoA + H2O + NAD+ + 2,7-Decadienoyl Coenzyme A => acetyl-CoA + H+ + NADH + 5-Octenoyl Coenzyme A  (mitochondria)
   Genes: ECHS1 and HADH and ACAA2

11699. Fatty Acid Beta Oxidation (C8:1->C6:1), Mitochondrial
   CoA + FAD + H2O + NAD+ + 5-Octenoyl Coenzyme A => acetyl-CoA + FADH2 + H+ + NADH + 3-Hexenoyl Coenzyme A  (mitochondria)
   Genes: ACADM and ECHS1 and HADH and ACAA2

11700. Isomerization (C6:1), Mitochondrial
   3-Hexenoyl Coenzyme A => (2E)-hexenoyl-CoA  (mitochondria)
   Genes: ECI1

11701. MAR09719_EXP_1, EC 4.2.1.17, 1.1.1.35, 1.1.1.211, 1.3.8.7, 1.3.8.8, 1.3.8.9, 2.3.1.16
   (6Z,9Z,12Z,15Z)-octadecatetraenoyl-CoA + 8 CoA + 4 FAD + 8 H2O + 8 NAD+ => 9 acetyl-CoA + 4 FADH2 + 8 H+ + 8 NADH  (mitochondria)
   Genes: ACAA1

11702. MAR09719_EXP_10, EC 4.2.1.17, 1.1.1.35, 1.1.1.211, 1.3.8.7, 1.3.8.8, 1.3.8.9, 2.3.1.16
   (6Z,9Z,12Z,15Z)-octadecatetraenoyl-CoA + 8 CoA + 4 FAD + 8 H2O + 8 NAD+ => 9 acetyl-CoA + 4 FADH2 + 8 H+ + 8 NADH  (mitochondria)
   Genes: ACAA2

11703. MAR09719_EXP_11, EC 4.2.1.17, 1.1.1.35, 1.1.1.211, 1.3.8.7, 1.3.8.8, 1.3.8.9, 2.3.1.16
   (6Z,9Z,12Z,15Z)-octadecatetraenoyl-CoA + 8 CoA + 4 FAD + 8 H2O + 8 NAD+ => 9 acetyl-CoA + 4 FADH2 + 8 H+ + 8 NADH  (mitochondria)
   Genes: ACAD9

11704. MAR09719_EXP_2, EC 4.2.1.17, 1.1.1.35, 1.1.1.211, 1.3.8.7, 1.3.8.8, 1.3.8.9, 2.3.1.16
   (6Z,9Z,12Z,15Z)-octadecatetraenoyl-CoA + 8 CoA + 4 FAD + 8 H2O + 8 NAD+ => 9 acetyl-CoA + 4 FADH2 + 8 H+ + 8 NADH  (mitochondria)
   Genes: HSD17B10

11705. MAR09719_EXP_3, EC 4.2.1.17, 1.1.1.35, 1.1.1.211, 1.3.8.7, 1.3.8.8, 1.3.8.9, 2.3.1.16
   (6Z,9Z,12Z,15Z)-octadecatetraenoyl-CoA + 8 CoA + 4 FAD + 8 H2O + 8 NAD+ => 9 acetyl-CoA + 4 FADH2 + 8 H+ + 8 NADH  (mitochondria)
   Genes: ACADVL

11706. MAR09719_EXP_4, EC 4.2.1.17, 1.1.1.35, 1.1.1.211, 1.3.8.7, 1.3.8.8, 1.3.8.9, 2.3.1.16
   (6Z,9Z,12Z,15Z)-octadecatetraenoyl-CoA + 8 CoA + 4 FAD + 8 H2O + 8 NAD+ => 9 acetyl-CoA + 4 FADH2 + 8 H+ + 8 NADH  (mitochondria)
   Genes: HADHA

11707. MAR09719_EXP_5, EC 4.2.1.17, 1.1.1.35, 1.1.1.211, 1.3.8.7, 1.3.8.8, 1.3.8.9, 2.3.1.16
   (6Z,9Z,12Z,15Z)-octadecatetraenoyl-CoA + 8 CoA + 4 FAD + 8 H2O + 8 NAD+ => 9 acetyl-CoA + 4 FADH2 + 8 H+ + 8 NADH  (mitochondria)
   Genes: ACADL

11708. MAR09719_EXP_6, EC 4.2.1.17, 1.1.1.35, 1.1.1.211, 1.3.8.7, 1.3.8.8, 1.3.8.9, 2.3.1.16
   (6Z,9Z,12Z,15Z)-octadecatetraenoyl-CoA + 8 CoA + 4 FAD + 8 H2O + 8 NAD+ => 9 acetyl-CoA + 4 FADH2 + 8 H+ + 8 NADH  (mitochondria)
   Genes: ACADM

11709. MAR09719_EXP_7, EC 4.2.1.17, 1.1.1.35, 1.1.1.211, 1.3.8.7, 1.3.8.8, 1.3.8.9, 2.3.1.16
   (6Z,9Z,12Z,15Z)-octadecatetraenoyl-CoA + 8 CoA + 4 FAD + 8 H2O + 8 NAD+ => 9 acetyl-CoA + 4 FADH2 + 8 H+ + 8 NADH  (mitochondria)
   Genes: ECHS1

11710. MAR09719_EXP_8, EC 4.2.1.17, 1.1.1.35, 1.1.1.211, 1.3.8.7, 1.3.8.8, 1.3.8.9, 2.3.1.16
   (6Z,9Z,12Z,15Z)-octadecatetraenoyl-CoA + 8 CoA + 4 FAD + 8 H2O + 8 NAD+ => 9 acetyl-CoA + 4 FADH2 + 8 H+ + 8 NADH  (mitochondria)
   Genes: HADHB

11711. MAR09719_EXP_9, EC 4.2.1.17, 1.1.1.35, 1.1.1.211, 1.3.8.7, 1.3.8.8, 1.3.8.9, 2.3.1.16
   (6Z,9Z,12Z,15Z)-octadecatetraenoyl-CoA + 8 CoA + 4 FAD + 8 H2O + 8 NAD+ => 9 acetyl-CoA + 4 FADH2 + 8 H+ + 8 NADH  (mitochondria)
   Genes: HADH

11712. MAR02719_EXP_1, EC 2.3.1.7
   (8Z,11Z,14Z,17Z)-eicosatetraenoyl-CoA + L-carnitine => (8Z,11Z,14Z,17Z)-eicosatetraenoylcarnitine + CoA  (mitochondria)
   Genes: CRAT

11713. (reversible), EC 2.3.1.7
   (8Z,11Z,14Z,17Z)-eicosatetraenoylcarnitine + CoA => (8Z,11Z,14Z,17Z)-eicosatetraenoyl-CoA + L-carnitine  (mitochondria)
   Genes: CRAT

11714. Beta Oxidation Fatty Acid, EC 4.2.1.74
   (8Z,11Z,14Z,17Z)-eicosatetraenoyl-CoA + CoA + FAD + H2O + NAD+ => (6Z,9Z,12Z,15Z)-octadecatetraenoyl-CoA + acetyl-CoA + FADH2 + H+ + NADH  (mitochondria)
   Genes: ACADM

11715. Beta Oxidation Fatty Acid, EC 4.2.1.74
   (8Z,11Z,14Z,17Z)-eicosatetraenoyl-CoA + CoA + FAD + H2O + NAD+ => (6Z,9Z,12Z,15Z)-octadecatetraenoyl-CoA + acetyl-CoA + FADH2 + H+ + NADH  (mitochondria)
   Genes: ACADS

11716. MAR02719_EXP_2, EC 2.3.1.7
   (8Z,11Z,14Z,17Z)-eicosatetraenoyl-CoA + L-carnitine => (8Z,11Z,14Z,17Z)-eicosatetraenoylcarnitine + CoA  (mitochondria)
   Genes: CPT2

11717. (reversible), EC 2.3.1.7
   (8Z,11Z,14Z,17Z)-eicosatetraenoylcarnitine + CoA => (8Z,11Z,14Z,17Z)-eicosatetraenoyl-CoA + L-carnitine  (mitochondria)
   Genes: CPT2

11718. MAR03427_EXP_1, EC 4.2.1.17, 1.1.1.35, 1.1.1.211, 1.3.8.7, 1.3.8.8, 1.3.8.9, 2.3.1.16
   (8Z,11Z,14Z,17Z)-eicosatetraenoyl-CoA + 9 CoA + 5 FAD + 9 H2O + 9 NAD+ => 10 acetyl-CoA + 5 FADH2 + 9 H+ + 9 NADH  (mitochondria)
   Genes: ACAA1

11719. MAR03427_EXP_10, EC 4.2.1.17, 1.1.1.35, 1.1.1.211, 1.3.8.7, 1.3.8.8, 1.3.8.9, 2.3.1.16
   (8Z,11Z,14Z,17Z)-eicosatetraenoyl-CoA + 9 CoA + 5 FAD + 9 H2O + 9 NAD+ => 10 acetyl-CoA + 5 FADH2 + 9 H+ + 9 NADH  (mitochondria)
   Genes: ACAA2

11720. MAR03427_EXP_11, EC 4.2.1.17, 1.1.1.35, 1.1.1.211, 1.3.8.7, 1.3.8.8, 1.3.8.9, 2.3.1.16
   (8Z,11Z,14Z,17Z)-eicosatetraenoyl-CoA + 9 CoA + 5 FAD + 9 H2O + 9 NAD+ => 10 acetyl-CoA + 5 FADH2 + 9 H+ + 9 NADH  (mitochondria)
   Genes: ACAD9

11721. MAR03427_EXP_2, EC 4.2.1.17, 1.1.1.35, 1.1.1.211, 1.3.8.7, 1.3.8.8, 1.3.8.9, 2.3.1.16
   (8Z,11Z,14Z,17Z)-eicosatetraenoyl-CoA + 9 CoA + 5 FAD + 9 H2O + 9 NAD+ => 10 acetyl-CoA + 5 FADH2 + 9 H+ + 9 NADH  (mitochondria)
   Genes: HSD17B10

11722. MAR03427_EXP_3, EC 4.2.1.17, 1.1.1.35, 1.1.1.211, 1.3.8.7, 1.3.8.8, 1.3.8.9, 2.3.1.16
   (8Z,11Z,14Z,17Z)-eicosatetraenoyl-CoA + 9 CoA + 5 FAD + 9 H2O + 9 NAD+ => 10 acetyl-CoA + 5 FADH2 + 9 H+ + 9 NADH  (mitochondria)
   Genes: ACADVL

11723. MAR03427_EXP_4, EC 4.2.1.17, 1.1.1.35, 1.1.1.211, 1.3.8.7, 1.3.8.8, 1.3.8.9, 2.3.1.16
   (8Z,11Z,14Z,17Z)-eicosatetraenoyl-CoA + 9 CoA + 5 FAD + 9 H2O + 9 NAD+ => 10 acetyl-CoA + 5 FADH2 + 9 H+ + 9 NADH  (mitochondria)
   Genes: HADHA

11724. MAR03427_EXP_5, EC 4.2.1.17, 1.1.1.35, 1.1.1.211, 1.3.8.7, 1.3.8.8, 1.3.8.9, 2.3.1.16
   (8Z,11Z,14Z,17Z)-eicosatetraenoyl-CoA + 9 CoA + 5 FAD + 9 H2O + 9 NAD+ => 10 acetyl-CoA + 5 FADH2 + 9 H+ + 9 NADH  (mitochondria)
   Genes: ACADL

11725. MAR03427_EXP_6, EC 4.2.1.17, 1.1.1.35, 1.1.1.211, 1.3.8.7, 1.3.8.8, 1.3.8.9, 2.3.1.16
   (8Z,11Z,14Z,17Z)-eicosatetraenoyl-CoA + 9 CoA + 5 FAD + 9 H2O + 9 NAD+ => 10 acetyl-CoA + 5 FADH2 + 9 H+ + 9 NADH  (mitochondria)
   Genes: ACADM

11726. MAR03427_EXP_7, EC 4.2.1.17, 1.1.1.35, 1.1.1.211, 1.3.8.7, 1.3.8.8, 1.3.8.9, 2.3.1.16
   (8Z,11Z,14Z,17Z)-eicosatetraenoyl-CoA + 9 CoA + 5 FAD + 9 H2O + 9 NAD+ => 10 acetyl-CoA + 5 FADH2 + 9 H+ + 9 NADH  (mitochondria)
   Genes: ECHS1

11727. MAR03427_EXP_8, EC 4.2.1.17, 1.1.1.35, 1.1.1.211, 1.3.8.7, 1.3.8.8, 1.3.8.9, 2.3.1.16
   (8Z,11Z,14Z,17Z)-eicosatetraenoyl-CoA + 9 CoA + 5 FAD + 9 H2O + 9 NAD+ => 10 acetyl-CoA + 5 FADH2 + 9 H+ + 9 NADH  (mitochondria)
   Genes: HADHB

11728. MAR03427_EXP_9, EC 4.2.1.17, 1.1.1.35, 1.1.1.211, 1.3.8.7, 1.3.8.8, 1.3.8.9, 2.3.1.16
   (8Z,11Z,14Z,17Z)-eicosatetraenoyl-CoA + 9 CoA + 5 FAD + 9 H2O + 9 NAD+ => 10 acetyl-CoA + 5 FADH2 + 9 H+ + 9 NADH  (mitochondria)
   Genes: HADH

11729. MAR02724_EXP_1, EC 2.3.1.7
   (5Z,8Z,11Z,14Z,17Z)-eicosapentaenoyl-CoA + L-carnitine => (5Z,8Z,11Z,14Z,17Z)-eicosapentaenoylcarnitine + CoA  (mitochondria)
   Genes: CRAT

11730. (reversible), EC 2.3.1.7
   (5Z,8Z,11Z,14Z,17Z)-eicosapentaenoylcarnitine + CoA => (5Z,8Z,11Z,14Z,17Z)-eicosapentaenoyl-CoA + L-carnitine  (mitochondria)
   Genes: CRAT

11731. Beta Oxidation of Fatty Acid, EC 4.2.1.74
   (5Z,8Z,11Z,14Z,17Z)-eicosapentaenoyl-CoA + CoA + H2O + NAD+ => (6Z,9Z,12Z,15Z)-octadecatetraenoyl-CoA + acetyl-CoA + H+ + NADH  (mitochondria)
   Genes: ACADM

11732. Beta Oxidation of Fatty Acid, EC 4.2.1.74
   (5Z,8Z,11Z,14Z,17Z)-eicosapentaenoyl-CoA + CoA + H2O + NAD+ => (6Z,9Z,12Z,15Z)-octadecatetraenoyl-CoA + acetyl-CoA + H+ + NADH  (mitochondria)
   Genes: ACADS

11733. MAR02724_EXP_2, EC 2.3.1.7
   (5Z,8Z,11Z,14Z,17Z)-eicosapentaenoyl-CoA + L-carnitine => (5Z,8Z,11Z,14Z,17Z)-eicosapentaenoylcarnitine + CoA  (mitochondria)
   Genes: CPT2

11734. (reversible), EC 2.3.1.7
   (5Z,8Z,11Z,14Z,17Z)-eicosapentaenoylcarnitine + CoA => (5Z,8Z,11Z,14Z,17Z)-eicosapentaenoyl-CoA + L-carnitine  (mitochondria)
   Genes: CPT2

11735. MAR03428_EXP_1, EC 4.2.1.17, 1.1.1.35, 1.1.1.211, 1.3.8.7, 1.3.8.8, 1.3.8.9, 2.3.1.16
   (5Z,8Z,11Z,14Z,17Z)-eicosapentaenoyl-CoA + 9 CoA + 4 FAD + 9 H2O + 9 NAD+ => 10 acetyl-CoA + 4 FADH2 + 9 H+ + 9 NADH  (mitochondria)
   Genes: ACAA1

11736. MAR03428_EXP_10, EC 4.2.1.17, 1.1.1.35, 1.1.1.211, 1.3.8.7, 1.3.8.8, 1.3.8.9, 2.3.1.16
   (5Z,8Z,11Z,14Z,17Z)-eicosapentaenoyl-CoA + 9 CoA + 4 FAD + 9 H2O + 9 NAD+ => 10 acetyl-CoA + 4 FADH2 + 9 H+ + 9 NADH  (mitochondria)
   Genes: ACAA2

11737. MAR03428_EXP_11, EC 4.2.1.17, 1.1.1.35, 1.1.1.211, 1.3.8.7, 1.3.8.8, 1.3.8.9, 2.3.1.16
   (5Z,8Z,11Z,14Z,17Z)-eicosapentaenoyl-CoA + 9 CoA + 4 FAD + 9 H2O + 9 NAD+ => 10 acetyl-CoA + 4 FADH2 + 9 H+ + 9 NADH  (mitochondria)
   Genes: ACAD9

11738. MAR03428_EXP_2, EC 4.2.1.17, 1.1.1.35, 1.1.1.211, 1.3.8.7, 1.3.8.8, 1.3.8.9, 2.3.1.16
   (5Z,8Z,11Z,14Z,17Z)-eicosapentaenoyl-CoA + 9 CoA + 4 FAD + 9 H2O + 9 NAD+ => 10 acetyl-CoA + 4 FADH2 + 9 H+ + 9 NADH  (mitochondria)
   Genes: HSD17B10

11739. MAR03428_EXP_3, EC 4.2.1.17, 1.1.1.35, 1.1.1.211, 1.3.8.7, 1.3.8.8, 1.3.8.9, 2.3.1.16
   (5Z,8Z,11Z,14Z,17Z)-eicosapentaenoyl-CoA + 9 CoA + 4 FAD + 9 H2O + 9 NAD+ => 10 acetyl-CoA + 4 FADH2 + 9 H+ + 9 NADH  (mitochondria)
   Genes: ACADVL

11740. MAR03428_EXP_4, EC 4.2.1.17, 1.1.1.35, 1.1.1.211, 1.3.8.7, 1.3.8.8, 1.3.8.9, 2.3.1.16
   (5Z,8Z,11Z,14Z,17Z)-eicosapentaenoyl-CoA + 9 CoA + 4 FAD + 9 H2O + 9 NAD+ => 10 acetyl-CoA + 4 FADH2 + 9 H+ + 9 NADH  (mitochondria)
   Genes: HADHA

11741. MAR03428_EXP_5, EC 4.2.1.17, 1.1.1.35, 1.1.1.211, 1.3.8.7, 1.3.8.8, 1.3.8.9, 2.3.1.16
   (5Z,8Z,11Z,14Z,17Z)-eicosapentaenoyl-CoA + 9 CoA + 4 FAD + 9 H2O + 9 NAD+ => 10 acetyl-CoA + 4 FADH2 + 9 H+ + 9 NADH  (mitochondria)
   Genes: ACADL

11742. MAR03428_EXP_6, EC 4.2.1.17, 1.1.1.35, 1.1.1.211, 1.3.8.7, 1.3.8.8, 1.3.8.9, 2.3.1.16
   (5Z,8Z,11Z,14Z,17Z)-eicosapentaenoyl-CoA + 9 CoA + 4 FAD + 9 H2O + 9 NAD+ => 10 acetyl-CoA + 4 FADH2 + 9 H+ + 9 NADH  (mitochondria)
   Genes: ACADM

11743. MAR03428_EXP_7, EC 4.2.1.17, 1.1.1.35, 1.1.1.211, 1.3.8.7, 1.3.8.8, 1.3.8.9, 2.3.1.16
   (5Z,8Z,11Z,14Z,17Z)-eicosapentaenoyl-CoA + 9 CoA + 4 FAD + 9 H2O + 9 NAD+ => 10 acetyl-CoA + 4 FADH2 + 9 H+ + 9 NADH  (mitochondria)
   Genes: ECHS1

11744. MAR03428_EXP_8, EC 4.2.1.17, 1.1.1.35, 1.1.1.211, 1.3.8.7, 1.3.8.8, 1.3.8.9, 2.3.1.16
   (5Z,8Z,11Z,14Z,17Z)-eicosapentaenoyl-CoA + 9 CoA + 4 FAD + 9 H2O + 9 NAD+ => 10 acetyl-CoA + 4 FADH2 + 9 H+ + 9 NADH  (mitochondria)
   Genes: HADHB

11745. MAR03428_EXP_9, EC 4.2.1.17, 1.1.1.35, 1.1.1.211, 1.3.8.7, 1.3.8.8, 1.3.8.9, 2.3.1.16
   (5Z,8Z,11Z,14Z,17Z)-eicosapentaenoyl-CoA + 9 CoA + 4 FAD + 9 H2O + 9 NAD+ => 10 acetyl-CoA + 4 FADH2 + 9 H+ + 9 NADH  (mitochondria)
   Genes: HADH

11746. MAR02729_EXP_1, EC 2.3.1.7
   (7Z,10Z,13Z,16Z,19Z)-docosapentaenoyl-CoA + L-carnitine => (7Z,10Z,13Z,16Z,19Z)-docosapentaenoylcarnitine + CoA  (mitochondria)
   Genes: CRAT

11747. (reversible), EC 2.3.1.7
   (7Z,10Z,13Z,16Z,19Z)-docosapentaenoylcarnitine + CoA => (7Z,10Z,13Z,16Z,19Z)-docosapentaenoyl-CoA + L-carnitine  (mitochondria)
   Genes: CRAT

11748. MAR02729_EXP_2, EC 2.3.1.7
   (7Z,10Z,13Z,16Z,19Z)-docosapentaenoyl-CoA + L-carnitine => (7Z,10Z,13Z,16Z,19Z)-docosapentaenoylcarnitine + CoA  (mitochondria)
   Genes: CPT2

11749. (reversible), EC 2.3.1.7
   (7Z,10Z,13Z,16Z,19Z)-docosapentaenoylcarnitine + CoA => (7Z,10Z,13Z,16Z,19Z)-docosapentaenoyl-CoA + L-carnitine  (mitochondria)
   Genes: CPT2

11750. MAR03429_EXP_1, EC 4.2.1.17, 1.1.1.35, 1.1.1.211, 1.3.8.7, 1.3.8.8, 1.3.8.9, 2.3.1.16
   (7Z,10Z,13Z,16Z,19Z)-docosapentaenoyl-CoA + 10 CoA + 5 FAD + 10 H2O + 10 NAD+ => 11 acetyl-CoA + 5 FADH2 + 10 H+ + 10 NADH  (mitochondria)
   Genes: ACAA1

11751. MAR03429_EXP_10, EC 4.2.1.17, 1.1.1.35, 1.1.1.211, 1.3.8.7, 1.3.8.8, 1.3.8.9, 2.3.1.16
   (7Z,10Z,13Z,16Z,19Z)-docosapentaenoyl-CoA + 10 CoA + 5 FAD + 10 H2O + 10 NAD+ => 11 acetyl-CoA + 5 FADH2 + 10 H+ + 10 NADH  (mitochondria)
   Genes: ACAA2

11752. MAR03429_EXP_11, EC 4.2.1.17, 1.1.1.35, 1.1.1.211, 1.3.8.7, 1.3.8.8, 1.3.8.9, 2.3.1.16
   (7Z,10Z,13Z,16Z,19Z)-docosapentaenoyl-CoA + 10 CoA + 5 FAD + 10 H2O + 10 NAD+ => 11 acetyl-CoA + 5 FADH2 + 10 H+ + 10 NADH  (mitochondria)
   Genes: ACAD9

11753. MAR03429_EXP_2, EC 4.2.1.17, 1.1.1.35, 1.1.1.211, 1.3.8.7, 1.3.8.8, 1.3.8.9, 2.3.1.16
   (7Z,10Z,13Z,16Z,19Z)-docosapentaenoyl-CoA + 10 CoA + 5 FAD + 10 H2O + 10 NAD+ => 11 acetyl-CoA + 5 FADH2 + 10 H+ + 10 NADH  (mitochondria)
   Genes: HSD17B10

11754. MAR03429_EXP_3, EC 4.2.1.17, 1.1.1.35, 1.1.1.211, 1.3.8.7, 1.3.8.8, 1.3.8.9, 2.3.1.16
   (7Z,10Z,13Z,16Z,19Z)-docosapentaenoyl-CoA + 10 CoA + 5 FAD + 10 H2O + 10 NAD+ => 11 acetyl-CoA + 5 FADH2 + 10 H+ + 10 NADH  (mitochondria)
   Genes: ACADVL

11755. MAR03429_EXP_4, EC 4.2.1.17, 1.1.1.35, 1.1.1.211, 1.3.8.7, 1.3.8.8, 1.3.8.9, 2.3.1.16
   (7Z,10Z,13Z,16Z,19Z)-docosapentaenoyl-CoA + 10 CoA + 5 FAD + 10 H2O + 10 NAD+ => 11 acetyl-CoA + 5 FADH2 + 10 H+ + 10 NADH  (mitochondria)
   Genes: HADHA

11756. MAR03429_EXP_5, EC 4.2.1.17, 1.1.1.35, 1.1.1.211, 1.3.8.7, 1.3.8.8, 1.3.8.9, 2.3.1.16
   (7Z,10Z,13Z,16Z,19Z)-docosapentaenoyl-CoA + 10 CoA + 5 FAD + 10 H2O + 10 NAD+ => 11 acetyl-CoA + 5 FADH2 + 10 H+ + 10 NADH  (mitochondria)
   Genes: ACADL

11757. MAR03429_EXP_6, EC 4.2.1.17, 1.1.1.35, 1.1.1.211, 1.3.8.7, 1.3.8.8, 1.3.8.9, 2.3.1.16
   (7Z,10Z,13Z,16Z,19Z)-docosapentaenoyl-CoA + 10 CoA + 5 FAD + 10 H2O + 10 NAD+ => 11 acetyl-CoA + 5 FADH2 + 10 H+ + 10 NADH  (mitochondria)
   Genes: ACADM

11758. MAR03429_EXP_7, EC 4.2.1.17, 1.1.1.35, 1.1.1.211, 1.3.8.7, 1.3.8.8, 1.3.8.9, 2.3.1.16
   (7Z,10Z,13Z,16Z,19Z)-docosapentaenoyl-CoA + 10 CoA + 5 FAD + 10 H2O + 10 NAD+ => 11 acetyl-CoA + 5 FADH2 + 10 H+ + 10 NADH  (mitochondria)
   Genes: ECHS1

11759. MAR03429_EXP_8, EC 4.2.1.17, 1.1.1.35, 1.1.1.211, 1.3.8.7, 1.3.8.8, 1.3.8.9, 2.3.1.16
   (7Z,10Z,13Z,16Z,19Z)-docosapentaenoyl-CoA + 10 CoA + 5 FAD + 10 H2O + 10 NAD+ => 11 acetyl-CoA + 5 FADH2 + 10 H+ + 10 NADH  (mitochondria)
   Genes: HADHB

11760. MAR03429_EXP_9, EC 4.2.1.17, 1.1.1.35, 1.1.1.211, 1.3.8.7, 1.3.8.8, 1.3.8.9, 2.3.1.16
   (7Z,10Z,13Z,16Z,19Z)-docosapentaenoyl-CoA + 10 CoA + 5 FAD + 10 H2O + 10 NAD+ => 11 acetyl-CoA + 5 FADH2 + 10 H+ + 10 NADH  (mitochondria)
   Genes: HADH

11761. MAR02732_EXP_1, EC 2.3.1.7
   (4Z,7Z,10Z,13Z,16Z,19Z)-docosahexaenoyl-CoA + L-carnitine => CoA + docosahexaenoylcarnitine  (mitochondria)
   Genes: CRAT

11762. (reversible), EC 2.3.1.7
   CoA + docosahexaenoylcarnitine => (4Z,7Z,10Z,13Z,16Z,19Z)-docosahexaenoyl-CoA + L-carnitine  (mitochondria)
   Genes: CRAT

11763. Beta Oxidation of Long Chain Fatty Acid, EC 4.2.1.74
   (4Z,7Z,10Z,13Z,16Z,19Z)-docosahexaenoyl-CoA + CoA + H2O + NAD+ => (5Z,8Z,11Z,14Z,17Z)-eicosapentaenoyl-CoA + acetyl-CoA + H+ + NADH  (mitochondria)
   Genes: ACADL and ECI1 and ECH1 and DECR1 and HADHA and HADHB

11764. Beta Oxidation of Long Chain Fatty Acid, EC 4.2.1.74
   (4Z,7Z,10Z,13Z,16Z,19Z)-docosahexaenoyl-CoA + CoA + H2O + NAD+ => (5Z,8Z,11Z,14Z,17Z)-eicosapentaenoyl-CoA + acetyl-CoA + H+ + NADH  (mitochondria)
   Genes: ACADL and ECI2 and ECH1 and DECR1 and HADHA and HADHB

11765. Beta Oxidation of Long Chain Fatty Acid, EC 4.2.1.74
   (4Z,7Z,10Z,13Z,16Z,19Z)-docosahexaenoyl-CoA + CoA + H2O + NAD+ => (5Z,8Z,11Z,14Z,17Z)-eicosapentaenoyl-CoA + acetyl-CoA + H+ + NADH  (mitochondria)
   Genes: ACAD9 and ECI1 and ECH1 and DECR1 and HADHA and HADHB

11766. Beta Oxidation of Long Chain Fatty Acid, EC 4.2.1.74
   (4Z,7Z,10Z,13Z,16Z,19Z)-docosahexaenoyl-CoA + CoA + H2O + NAD+ => (5Z,8Z,11Z,14Z,17Z)-eicosapentaenoyl-CoA + acetyl-CoA + H+ + NADH  (mitochondria)
   Genes: ACAD9 and ECI2 and ECH1 and DECR1 and HADHA and HADHB

11767. MAR02732_EXP_2, EC 2.3.1.7
   (4Z,7Z,10Z,13Z,16Z,19Z)-docosahexaenoyl-CoA + L-carnitine => CoA + docosahexaenoylcarnitine  (mitochondria)
   Genes: CPT2

11768. (reversible), EC 2.3.1.7
   CoA + docosahexaenoylcarnitine => (4Z,7Z,10Z,13Z,16Z,19Z)-docosahexaenoyl-CoA + L-carnitine  (mitochondria)
   Genes: CPT2

11769. MAR03430_EXP_1, EC 4.2.1.17, 1.1.1.35, 1.1.1.211, 1.3.8.7, 1.3.8.8, 1.3.8.9, 2.3.1.16
   (4Z,7Z,10Z,13Z,16Z,19Z)-docosahexaenoyl-CoA + 10 CoA + 4 FAD + 10 H2O + 10 NAD+ => 11 acetyl-CoA + 4 FADH2 + 10 H+ + 10 NADH  (mitochondria)
   Genes: ACAA1

11770. MAR03430_EXP_10, EC 4.2.1.17, 1.1.1.35, 1.1.1.211, 1.3.8.7, 1.3.8.8, 1.3.8.9, 2.3.1.16
   (4Z,7Z,10Z,13Z,16Z,19Z)-docosahexaenoyl-CoA + 10 CoA + 4 FAD + 10 H2O + 10 NAD+ => 11 acetyl-CoA + 4 FADH2 + 10 H+ + 10 NADH  (mitochondria)
   Genes: ACAA2

11771. MAR03430_EXP_11, EC 4.2.1.17, 1.1.1.35, 1.1.1.211, 1.3.8.7, 1.3.8.8, 1.3.8.9, 2.3.1.16
   (4Z,7Z,10Z,13Z,16Z,19Z)-docosahexaenoyl-CoA + 10 CoA + 4 FAD + 10 H2O + 10 NAD+ => 11 acetyl-CoA + 4 FADH2 + 10 H+ + 10 NADH  (mitochondria)
   Genes: ACAD9

11772. MAR03430_EXP_2, EC 4.2.1.17, 1.1.1.35, 1.1.1.211, 1.3.8.7, 1.3.8.8, 1.3.8.9, 2.3.1.16
   (4Z,7Z,10Z,13Z,16Z,19Z)-docosahexaenoyl-CoA + 10 CoA + 4 FAD + 10 H2O + 10 NAD+ => 11 acetyl-CoA + 4 FADH2 + 10 H+ + 10 NADH  (mitochondria)
   Genes: HSD17B10

11773. MAR03430_EXP_3, EC 4.2.1.17, 1.1.1.35, 1.1.1.211, 1.3.8.7, 1.3.8.8, 1.3.8.9, 2.3.1.16
   (4Z,7Z,10Z,13Z,16Z,19Z)-docosahexaenoyl-CoA + 10 CoA + 4 FAD + 10 H2O + 10 NAD+ => 11 acetyl-CoA + 4 FADH2 + 10 H+ + 10 NADH  (mitochondria)
   Genes: ACADVL

11774. MAR03430_EXP_4, EC 4.2.1.17, 1.1.1.35, 1.1.1.211, 1.3.8.7, 1.3.8.8, 1.3.8.9, 2.3.1.16
   (4Z,7Z,10Z,13Z,16Z,19Z)-docosahexaenoyl-CoA + 10 CoA + 4 FAD + 10 H2O + 10 NAD+ => 11 acetyl-CoA + 4 FADH2 + 10 H+ + 10 NADH  (mitochondria)
   Genes: HADHA

11775. MAR03430_EXP_5, EC 4.2.1.17, 1.1.1.35, 1.1.1.211, 1.3.8.7, 1.3.8.8, 1.3.8.9, 2.3.1.16
   (4Z,7Z,10Z,13Z,16Z,19Z)-docosahexaenoyl-CoA + 10 CoA + 4 FAD + 10 H2O + 10 NAD+ => 11 acetyl-CoA + 4 FADH2 + 10 H+ + 10 NADH  (mitochondria)
   Genes: ACADL

11776. MAR03430_EXP_6, EC 4.2.1.17, 1.1.1.35, 1.1.1.211, 1.3.8.7, 1.3.8.8, 1.3.8.9, 2.3.1.16
   (4Z,7Z,10Z,13Z,16Z,19Z)-docosahexaenoyl-CoA + 10 CoA + 4 FAD + 10 H2O + 10 NAD+ => 11 acetyl-CoA + 4 FADH2 + 10 H+ + 10 NADH  (mitochondria)
   Genes: ACADM

11777. MAR03430_EXP_7, EC 4.2.1.17, 1.1.1.35, 1.1.1.211, 1.3.8.7, 1.3.8.8, 1.3.8.9, 2.3.1.16
   (4Z,7Z,10Z,13Z,16Z,19Z)-docosahexaenoyl-CoA + 10 CoA + 4 FAD + 10 H2O + 10 NAD+ => 11 acetyl-CoA + 4 FADH2 + 10 H+ + 10 NADH  (mitochondria)
   Genes: ECHS1

11778. MAR03430_EXP_8, EC 4.2.1.17, 1.1.1.35, 1.1.1.211, 1.3.8.7, 1.3.8.8, 1.3.8.9, 2.3.1.16
   (4Z,7Z,10Z,13Z,16Z,19Z)-docosahexaenoyl-CoA + 10 CoA + 4 FAD + 10 H2O + 10 NAD+ => 11 acetyl-CoA + 4 FADH2 + 10 H+ + 10 NADH  (mitochondria)
   Genes: HADHB

11779. MAR03430_EXP_9, EC 4.2.1.17, 1.1.1.35, 1.1.1.211, 1.3.8.7, 1.3.8.8, 1.3.8.9, 2.3.1.16
   (4Z,7Z,10Z,13Z,16Z,19Z)-docosahexaenoyl-CoA + 10 CoA + 4 FAD + 10 H2O + 10 NAD+ => 11 acetyl-CoA + 4 FADH2 + 10 H+ + 10 NADH  (mitochondria)
   Genes: HADH

11780. Fatty Acid Beta Oxidation (C22:6->C22:7), Mitochondrial
   (4Z,7Z,10Z,13Z,16Z,19Z)-docosahexaenoyl-CoA + FAD => FADH2 + 2,4,7,10,13,16,19-Docosaheptenoyl Coenzyme A  (mitochondria)
   Genes: ACADVL

11781. Fatty Acid Beta Oxidation (C22:7->C22:6), Mitochondrial
   H+ + NADPH + 2,4,7,10,13,16,19-Docosaheptenoyl Coenzyme A => NADP+ + 3,7,10,13,16,19-Docosahexenoyl Coenzyme A  (mitochondria)
   Genes: DECR1

11782. Isomerization (C22:6), Mitochondrial
   3,7,10,13,16,19-Docosahexenoyl Coenzyme A => 2,7,10,13,16,19-Docosahexenoyl Coenzyme A  (mitochondria)
   Genes: ECI1

11783. Fatty Acid Beta Oxidation (C22:6->C20:5), Mitochondrial
   CoA + H2O + NAD+ + 2,7,10,13,16,19-Docosahexenoyl Coenzyme A => acetyl-CoA + H+ + NADH + 5,8,11,14,17-Eicosapentenoyl Coenzyme A  (mitochondria)
   Genes: ACADVL and HADHA and HADHB

11784. Fatty Acid Beta Oxidation (C20:5->C18:5), Mitochondrial
   CoA + FAD + H2O + NAD+ + 5,8,11,14,17-Eicosapentenoyl Coenzyme A => acetyl-CoA + FADH2 + H+ + NADH + 3,6,9,12,15-Octadecapentenoyl Coenzyme A  (mitochondria)
   Genes: ACADVL and HADHA and HADHB

11785. Isomerization (C18:5), Mitochondrial
   3,6,9,12,15-Octadecapentenoyl Coenzyme A => 2,6,9,12,15-Octadecapentenoyl Coenzyme A  (mitochondria)
   Genes: ECI1

11786. Fatty Acid Beta Oxidation (C18:5->C16:4), Mitochondrial
   CoA + H2O + NAD+ + 2,6,9,12,15-Octadecapentenoyl Coenzyme A => acetyl-CoA + H+ + NADH + 4,7,10,13-Hexadecatetraenoyl Coenzyme A  (mitochondria)
   Genes: ACADVL and HADHA and HADHB

11787. Hydrolysis of 5, 8, 11, 14, 17-Eicosapentenoylcoa to 5, 8, 11, 14, 17-Eicosapentenoic Acid, EC 3.1.2.2
   H2O + 5,8,11,14,17-Eicosapentenoyl Coenzyme A => CoA + H+ + 5,8,11,14,17-Eicosapentenoic Acid  (mitochondria)
   Genes: ACOT7

11788. Hydrolysis of 5, 8, 11, 14, 17-Eicosapentenoylcoa to 5, 8, 11, 14, 17-Eicosapentenoic Acid, EC 3.1.2.2
   H2O + 5,8,11,14,17-Eicosapentenoyl Coenzyme A => CoA + H+ + 5,8,11,14,17-Eicosapentenoic Acid  (mitochondria)
   Genes: ACOT8

11789. Hydrolysis of 5, 8, 11, 14, 17-Eicosapentenoylcoa to 5, 8, 11, 14, 17-Eicosapentenoic Acid, EC 3.1.2.2
   H2O + 5,8,11,14,17-Eicosapentenoyl Coenzyme A => CoA + H+ + 5,8,11,14,17-Eicosapentenoic Acid  (mitochondria)
   Genes: ACOT13

11790. Hydrolysis of 5, 8, 11, 14, 17-Eicosapentenoylcoa to 5, 8, 11, 14, 17-Eicosapentenoic Acid, EC 3.1.2.2
   H2O + 5,8,11,14,17-Eicosapentenoyl Coenzyme A => CoA + H+ + 5,8,11,14,17-Eicosapentenoic Acid  (mitochondria)
   Genes: ACOT2

11791. MAR02735_EXP_1, EC 2.3.1.7
   (11Z,14Z,17Z)-eicosatrienoyl-CoA + L-carnitine => (11Z,14Z,17Z)-eicosatrienoylcarnitine + CoA  (mitochondria)
   Genes: CRAT

11792. (reversible), EC 2.3.1.7
   (11Z,14Z,17Z)-eicosatrienoylcarnitine + CoA => (11Z,14Z,17Z)-eicosatrienoyl-CoA + L-carnitine  (mitochondria)
   Genes: CRAT

11793. MAR02735_EXP_2, EC 2.3.1.7
   (11Z,14Z,17Z)-eicosatrienoyl-CoA + L-carnitine => (11Z,14Z,17Z)-eicosatrienoylcarnitine + CoA  (mitochondria)
   Genes: CPT2

11794. (reversible), EC 2.3.1.7
   (11Z,14Z,17Z)-eicosatrienoylcarnitine + CoA => (11Z,14Z,17Z)-eicosatrienoyl-CoA + L-carnitine  (mitochondria)
   Genes: CPT2

11795. MAR03431_EXP_1, EC 4.2.1.17, 1.1.1.35, 1.1.1.211, 1.3.8.7, 1.3.8.8, 1.3.8.9, 2.3.1.16
   (11Z,14Z,17Z)-eicosatrienoyl-CoA + 9 CoA + 6 FAD + 9 H2O + 9 NAD+ => 10 acetyl-CoA + 6 FADH2 + 9 H+ + 9 NADH  (mitochondria)
   Genes: ACAA1

11796. MAR03431_EXP_10, EC 4.2.1.17, 1.1.1.35, 1.1.1.211, 1.3.8.7, 1.3.8.8, 1.3.8.9, 2.3.1.16
   (11Z,14Z,17Z)-eicosatrienoyl-CoA + 9 CoA + 6 FAD + 9 H2O + 9 NAD+ => 10 acetyl-CoA + 6 FADH2 + 9 H+ + 9 NADH  (mitochondria)
   Genes: ACAA2

11797. MAR03431_EXP_11, EC 4.2.1.17, 1.1.1.35, 1.1.1.211, 1.3.8.7, 1.3.8.8, 1.3.8.9, 2.3.1.16
   (11Z,14Z,17Z)-eicosatrienoyl-CoA + 9 CoA + 6 FAD + 9 H2O + 9 NAD+ => 10 acetyl-CoA + 6 FADH2 + 9 H+ + 9 NADH  (mitochondria)
   Genes: ACAD9

11798. MAR03431_EXP_2, EC 4.2.1.17, 1.1.1.35, 1.1.1.211, 1.3.8.7, 1.3.8.8, 1.3.8.9, 2.3.1.16
   (11Z,14Z,17Z)-eicosatrienoyl-CoA + 9 CoA + 6 FAD + 9 H2O + 9 NAD+ => 10 acetyl-CoA + 6 FADH2 + 9 H+ + 9 NADH  (mitochondria)
   Genes: HSD17B10

11799. MAR03431_EXP_3, EC 4.2.1.17, 1.1.1.35, 1.1.1.211, 1.3.8.7, 1.3.8.8, 1.3.8.9, 2.3.1.16
   (11Z,14Z,17Z)-eicosatrienoyl-CoA + 9 CoA + 6 FAD + 9 H2O + 9 NAD+ => 10 acetyl-CoA + 6 FADH2 + 9 H+ + 9 NADH  (mitochondria)
   Genes: ACADVL